One subsystem of Model Exported from COBRA Toolbox (hongzhonglu/yeast_GEM_multi_omics_analysis), a genome-scale metabolic model of Saccharomyces cerevisiae S288C: 5 reactions and 5 genes.

reaction | equation | compartment | EC | gene rule | PMID
acetaldehyde condensation | 2 acetaldehyde => (R)-acetoin | cytoplasm | - | PDC6 or PDC1 or PDC5 | -
(R)-Acetoin:NAD+ oxidoreductase | H+ + NADH + diacetyl => (R)-acetoin + NAD | cytoplasm | - | BDH2 | -
Probable diacetyl reductase [(R)-acetoin forming] 2 (EC 1.1.1.303) | NAD + (R)-acetoin <=> H+ + diacetyl + NADH | cytoplasm | - | BDH2 | -
Acetoacetate:CoA ligase (AMP-forming) | ATP + CoA + acetoacetate => acetoacetyl-CoA + AMP + diphosphate | cytoplasm | - | - | -
meso-2,3-butanediol dehydrogenase | NAD + meso-2,3-butanediol <=> H+ + NADH + acetoin | cytoplasm | - | BDH2 or BDH1 | -

Subsystem: Butanoate metabolism